BA (cumbof/muODE): UDP-alpha-D-galactose biosynthesis
Organism: an organism or community that the file does not name
3 reactions and 1 gene.

1. UDPglucose 4-epimerase, EC 5.1.3.2
   UDP-glucose ⇌ UDP-galactose  (cytosol)
   Genes: AP009256_1_402

2. UDP-N-acetyl-D-glucosamine 4-epimerase, EC 5.1.3.2
   UDP-N-acetylglucosamine ⇌ UDP-N-acetyl-D-galactosamine  (cytosol)

3. dTDPglucose 4-epimerase, EC 5.1.3.2
   dTDPglucose ⇌ dTDP-galactose  (cytosol)
   Genes: AP009256_1_402